MegaModel for ASV01255;seqs=8684;samples=88 from 1 members (ModelSEED/MicrobiomeNotebooks): Cysteine Metabolism
Organism: an organism or community that the file does not name
6 reactions and 10 genes.
The model file names no subsystems; reactions are grouped by the subsystem or pathway that their identifiers have in BiGG, VMH, KEGG or MetaCyc, so a group may be only a fragment of its pathway.

- L-cysteinylglycine + H2O => L-cysteine + Glycine in the cytosol. Alanyl Aminopeptidase (Cys-Gly) (EC 3.4.11.1, 3.4.11.2, 3.4.11.23, 3.4.13.-, 3.4.13.18), encoded by NSB1T_RS23910 or NSB1T_RS27310 or NSB1T_RS22110.
- L-cysteine + H2O => Hydrogen sulfide + Ammonium + Pyruvate in the cytosol. Cysteine Desulfhydrase (EC 4.4.1.1), encoded by NSB1T_RS27040 or NSB1T_RS16185.
- O-Acetyl-L-serine + Hydrogen sulfide => Acetate + L-cysteine + H+ in the cytosol. cysteine synthase (EC 2.5.1.47), encoded by NSB1T_RS27030.
- H2O + adenosine 3,5-bismonophosphate(4-) => AMP + phosphate in the cytosol. 3, 5-Bisphosphate Nucleotidase (EC 3.1.3.7, 3.1.3.97), encoded by NSB1T_RS26280.
- ATP + GTP + H2O + sulfate => 5-adenylyl sulfate(2-) + GDP + phosphate + Diphosphate in the cytosol. Sulfate adenyltransferase (EC 2.7.7.4), encoded by NSB1T_RS26265 and NSB1T_RS26260.
- 5-adenylyl sulfate(2-) + ATP => Phosphoadenosine phosphosulfate + ADP + H+ in the cytosol. Adenylyl-Sulfate Kinase (EC 2.7.1.25), encoded by NSB1T_RS26270.